A3R06 (sirno/niche_expansion_data): Nucleotide Metabolism
Organism: an organism or community that the file does not name
3 reactions and 3 genes.
The model file names no subsystems; reactions are grouped by the subsystem or pathway that their identifiers have in BiGG, VMH, KEGG or MetaCyc, so a group may be only a fragment of its pathway.

- AMP + Inorganic triphosphate <=> ADP + Diphosphate in the cytosol. Adenylate kinase (Inorganic triphosphate) (EC 2.7.4.3), encoded by SEED_fig_6666666_289160_peg_1492.
- ATP + Ammonium + UTP => ADP + CTP + 2 H+ + Phosphate in the cytosol. CTP synthase  NH3 (EC 6.3.4.2), encoded by SEED_fig_6666666_289160_peg_1119.
- H+ + H2O + 5-Methylcytosine <=> Ammonium + Thymine in the cytosol. 5-Methylcytosine aminohydrolase (EC 3.5.4.1), encoded by SEED_fig_6666666_289160_peg_1174.